Taurine and hypotaurine metabolism in Lactiplantibacillus pentosus
Subsystem of Lactobacillus pentosus strain SLC13 (Tjmoutinho/Lactobacillus), a genome-scale metabolic model of Lactiplantibacillus pentosus. It holds 3 reactions and 4 genes.
The model file names no subsystems; reactions are grouped by the subsystem or pathway that their identifiers have in BiGG, VMH, KEGG or MetaCyc, so a group may be only a fragment of its pathway.

reaction | equation | compartment | EC | gene rule | PMID
ATP:acetate phosphotransferase | ATP + Acetate <-> ADP + Acetylphosphate | cytosol | 2.7.2.1, 2.7.2.15 | 1589_._15_._peg_._1427 or 1589_._15_._peg_._1525 | -
acetyl-CoA:phosphate acetyltransferase | Phosphate + Acetyl-CoA <-> CoA + Acetylphosphate | cytosol | 2.3.1.8 | 1589_._15_._peg_._965 | -
L-arginine:taurine amidinotransferase | L-Arginine + Taurine <-> Ornithine + Taurocyamine | cytosol | 2.1.4.1 | 1589_._15_._peg_._1873 | -

Genes: 1589_._15_._peg_._1427, 1589_._15_._peg_._1525, 1589_._15_._peg_._1873, 1589_._15_._peg_._965